One subsystem of Lactobacillus plantarum strain FBR5 (Tjmoutinho/Lactobacillus), a genome-scale metabolic model of Lactiplantibacillus plantarum: 4 reactions and 5 genes.
The model file names no subsystems; reactions are grouped by the subsystem or pathway that their identifiers have in BiGG, VMH, KEGG or MetaCyc, so a group may be only a fragment of its pathway.

1. dTDPglucose 4,6-hydro-lyase, EC 4.2.1.46
   dTDPglucose → H2O + dTDP-4-oxo-6-deoxy-D-glucose  (cytosol)
   Genes: 1590_._196_._peg_._1985

2. 1D-myo-Inositol 3-phosphate phosphohydrolase, EC 3.1.3.25
   H2O + Inositol 3-phosphate → Phosphate + L-Inositol  (cytosol)
   Genes: 1590_._196_._peg_._776

3. ATP:streptomycin 6-phosphotransferase, EC 2.7.1.72
   ATP + Streptomycin ⇌ ADP + Streptomycin 6-phosphate  (cytosol)
   Genes: 1590_._196_._peg_._220 or 1590_._196_._peg_._3057

4. ATP:D-glucose 6-phosphotransferase, EC 2.7.1.1, 2.7.1.2
   ATP + D-Glucose ⇌ ADP + H+ + D-glucose-6-phosphate  (cytosol)
   Genes: 1590_._196_._peg_._1588

Subsystem: Streptomycin biosynthesis